One subsystem of lactis_Resveratrol (AndrasHartmann/OptPipe), a genome-scale metabolic model of Lactococcus lactis: 4 reactions and 4 genes.

reaction | equation | compartment | EC | gene rule | PMID
glucose 1 phosphate thymidylyltransferase | dTTP + D Glucose 1 phosphate + H => dTDPglucose + Diphosphate | cytoplasm | - | llmg_0206 | -
dTDPglucose 4 6 dehydratase | dTDPglucose => dTDP 4 dehydro 6 deoxy D glucose + H2O | cytoplasm | 4.2.1.46 | llmg_0209 | -
dTDP 4 dehydrorhamnose 3 5 epimerase | dTDP 4 dehydro 6 deoxy D glucose <=> dTDP 4 dehydro 6 deoxy L mannose | cytoplasm | 5.1.3.13 | llmg_0207 | -
UDPgalactopyranose mutase | UDPgalactose => UDP D galacto 1 4 furanose | cytoplasm | 5.4.99.9 | llmg_0224 | -

Subsystem: Cell Envelope Biosynthesis